One subsystem of 1496.2545.PATRIC.KEGGprot.bhi (csbl/cdifficile_diet_interactions), a genome-scale metabolic model of an organism or community that the file does not name: 12 reactions and 16 genes.
The model file names no subsystems; reactions are grouped by the subsystem or pathway that their identifiers have in BiGG, VMH, KEGG or MetaCyc, so a group may be only a fragment of its pathway.
Gene identifiers with a prefix, such as fva:FV113G1_34140, appear to be sequence matches in KEGG and can belong to other species.

reaction | equation | compartment | EC | gene rule | PMID
Gtp 8,9-Hydrolase | H2O + GTP → Formamidopyrimidine nucleoside triphosphate + H+ | cytosol | 3.5.4.16 | fva:FV113G1_34140 or cdf:CD630_14490 | -
Formamidopyrimidine Nucleoside Triphosphate Amidohydrolase | H2O + Formamidopyrimidine nucleoside triphosphate ⇌ Formate + 2,5-Diaminopyrimidine nucleoside triphosphate + H+ | cytosol | 3.5.4.16 | fva:FV113G1_34140 or cdf:CD630_14490 | -
2,5-Diaminopyrimidine Nucleoside Triphosphate Mutase | 2,5-Diaminopyrimidine nucleoside triphosphate ⇌ 2,5-Diamino-6-(5'-triphosphoryl-3',4'-trihydroxy-2'-oxopentyl)- amino-4-oxopyrimidine | cytosol | 3.5.4.16 | fva:FV113G1_34140 or cdf:CD630_14490 | -
2-Amino-4-Hydroxy-6-(Erythro-1,2,3-Trihydroxypropyl) Dihydropteridine Triphosphate Hydrolase | 2,5-Diamino-6-(5'-triphosphoryl-3',4'-trihydroxy-2'-oxopentyl)- amino-4-oxopyrimidine → 7,8-Dihydroneopterin 3'-triphosphate + H2O | cytosol | 3.5.4.16 | fva:FV113G1_34140 or cdf:CD630_14490 | -
2-Amino-4-Hydroxy-6-(Erythro-1,2,3-Trihydroxypropyl) Dihydropteridine Triphosphate Phosphohydrolase (Alkaline Optimum) | 3 H2O + 7,8-Dihydroneopterin 3'-triphosphate → Dihydroneopterin + 3 Phosphate + 2 H+ | cytosol | 3.1.3.1 | llm:llmg_1854 or pmo:Pmob_1448 | -
Dihydroneopterin Aldolase | Dihydroneopterin ⇌ Glycolaldehyde + 6-hydroxymethyl dihydropterin | cytosol | 4.1.2.25 | cdc:CD196_1323 | -
2-amino-4-hydroxy-6-hydroxymethyldihydropteridine diphosphokinase | 6-hydroxymethyl dihydropterin + ATP ⇌ 2-Amino-4-hydroxy-6-hydroxymethyl-7-8-dihydropteridinediphosphate + AMP + 2 H+ | cytosol | 2.7.6.3 | cdc:CD196_1324 | -
(2-amino-4-hydroxy-7,8-dihydropteridin-6-yl)methyl-diphosphate:4-aminobenzoate 2-amino-4-hydroxydihydropteridine-6-methenyltransferase | ABEE + 2-Amino-4-hydroxy-6-hydroxymethyl-7-8-dihydropteridinediphosphate → PPi + Dihydropteroate | cytosol | 2.5.1.15 | pdc:CDIF630_01614 | -
7,8-dihydrofolate synthetase | Dihydropteroate + ATP + L-Glutamate → Dihydrofolate + ADP + Phosphate + H+ | cytosol | 6.3.2.12, 6.3.2.17 | cdc:CD196_3065 or erm:EYR00_09860 | -
Molybdenum Cofactor Biosynthesis Protein 1 | H2O + GTP → 8-amino-2,12,12-trihydroxy-4,4a,5a,6,9,10,11,11a,12,12a-decahydro-[1,3,2]dioxaphosphinino[4',5':5,6]pyrano[3,2-g]pteridine 2-oxide + PPi + H+ | cytosol | 4.1.99.18 | csep:CP523_15675 or mbu:Mbur_0301 or cdf:CD630_17130 | -
Aminodeoxychorismate Synthase | L-Glutamine + Chorismate ⇌ L-Glutamate + ADC | cytosol | 2.6.1.85 | cdc:CD196_1318 or cdc:CD196_1317 | -
Aminodeoxychorismate Lyase | ADC → ABEE + Pyruvate + H+ | cytosol | 4.1.3.38 | cdf:CD630_14470 or cst:CLOST_1762 | -

Genes: fva:FV113G1_34140, cdf:CD630_14490, llm:llmg_1854, pmo:Pmob_1448, cdc:CD196_3065, erm:EYR00_09860, csep:CP523_15675, mbu:Mbur_0301, cdf:CD630_17130, cdf:CD630_14470, cst:CLOST_1762, cdc:CD196_1318, cdc:CD196_1317, cdc:CD196_1324, pdc:CDIF630_01614, cdc:CD196_1323

Subsystem: Folate biosynthesis